Expanded Glycerophospholipid metabolism in Pseudomonas aeruginosa PAO1
Subsystem of pair8_60-340REF (csiro/PLUM), a genome-scale metabolic model of Pseudomonas aeruginosa PAO1. It holds 5 reactions.
The model file names no subsystems; reactions are grouped by the subsystem or pathway that their identifiers have in BiGG, VMH, KEGG or MetaCyc, so a group may be only a fragment of its pathway.

reaction | equation | compartment | EC | gene rule | PMID
PI345P3P_16_0_18_1: PI345P3P 16 0 18 1 | Pail345p hs 16 0 18 1 + H2O -> Phosphatidylinositol 4,5-bisphosphate (homo sapiens, C16:0, C18:1) + Phosphate | cytosol | - | - | -
PI4PLC_16_0_18_2: Phosphatidylinositol 4-phosphate phospholipase C (C16:0,C18:2) | 1-Phosphatidyl-1D-myo-inositol 4-phosphate (homo sapiens, C16:0, C18:2) + H2O -> Diacylglycerol (homo sapiens, C16:0, C18:2) + 1D-myo-Inositol 1,4-bisphosphate + H+ | cytosol | - | - | -
PI4P3K_16_0_18_0: PI4P3K 16 0 18 0 | Pail4p hs 16 0 18 0 + ATP -> Pail34p hs 16 0 18 0 + ADP + H+ | cytosol | - | - | -
PI4PLC_18_0_18_2: PI4PLC 18 0 18 2 | Pail4p hs 18 0 18 2 + H2O -> Dag hs 18 0 18 2 + H+ + 1D-myo-Inositol 1,4-bisphosphate | cytosol | - | - | -
PI4P3K_18_1_20_4: PI4P3K 18 1 20 4 | Pail4p hs 18 1 20 4 + ATP -> Pail34p hs 18 1 20 4 + ADP + H+ | cytosol | - | - | -